One subsystem of AGORA2 Streptococcus pneumoniae GA19101, a genome-scale metabolic model of Streptococcus pneumoniae GA19101, version 2.01: 23 reactions and 17 genes.

reaction | equation | compartment | EC | gene rule | PMID
4-amino-4-deoxychorismate synthase | chorismate + L-glutamine => 4-amino-4-deoxychorismate + L-glutamate | cytosol | 2.6.1.85 | 760798.3.1715_21.peg or 760798.3.591_22.peg | -
4-aminobenzoate synthase | 4-amino-4-deoxychorismate => 4-Aminobenzoate + proton + Pyruvate | cytosol | 4.1.3.38 | 760798.3.591_22.peg | -
dihydropteroate synthase | 2-Amino-4-hydroxy-6-hydroxymethyl-7,8-dihydropteridine + 4-Aminobenzoate => Dihydropteroate + Water | cytosol | 2.5.1.15 | CN56_RS04615 | -
dihydrofolate synthase | ATP + Dihydropteroate + L-glutamate => ADP + 7,8-Dihydrofolate + proton + hydrogenphosphate | cytosol | 6.3.2.12 | 760798.3.175_11_19.peg or 760798.3.266_11_19.peg | -
dihydrofolate reductase | 7,8-Dihydrofolate + Nicotinamide adenine dinucleotide phosphate <=> Folate + Nicotinamide adenine dinucleotide phosphate - reduced | cytosol | 1.5.1.3 | CN56_RS10450 | -
Dihydrofolate Reductase | 7,8-Dihydrofolate + proton + Nicotinamide adenine dinucleotide phosphate - reduced <=> Nicotinamide adenine dinucleotide phosphate + 5,6,7,8-Tetrahydrofolate | cytosol | 1.5.1.3 | 760798.3.1501_12.peg | -
TetrahydrofolateL-glutamate gamma-ligase (ADP-forming) | ATP + L-glutamate + 5,6,7,8-Tetrahydrofolate => ADP + proton + hydrogenphosphate + Tetrahydrofolyl-[Glu](2) | cytosol | 6.3.2.17 | 760798.3.175_11_19.peg or 760798.3.266_11_19.peg | -
Formate-Tetrahydrofolate Ligase | ATP + Formate + 5,6,7,8-Tetrahydrofolate => 10-Formyltetrahydrofolate + ADP + hydrogenphosphate | cytosol | 6.3.2.17 | CN56_RS08990 | -
Folylpolyglutamate Synthetase (10Fthf) | 10-Formyltetrahydrofolate + ATP + 4 L-glutamate => 10-formyltetrahydrofolate-[Glu](5) + ADP + 3 Water + proton + hydrogenphosphate | cytosol | 6.3.2.17 | (CN56_RS04620 or CN56_RS04165) and (CN56_RS04620 or CN56_RS04165) | -
Methenyltetrahydrofolate Cyclohydrolase | Water + 5,10-Methenyltetrahydrofolate <=> 10-Formyltetrahydrofolate + proton | cytosol | 3.5.4.9 | CN56_RS08990 or (CN56_RS06790 and CN56_RS06790) | -
dihydropteroate synthase | 2-Amino-4-hydroxy-6-hydroxymethyl-7,8-dihydropteridine diphosphate + 4-Aminobenzoate => Dihydropteroate + Diphosphate | cytosol | 2.5.1.15 | 760798.3.265.peg | -
Meso-diaminopimelate D-dehydrogenase | meso-2,6-Diaminoheptanedioate + Water + Nicotinamide adenine dinucleotide phosphate <=> proton + L-2-Amino-6-oxopimelate + Nicotinamide adenine dinucleotide phosphate - reduced + Ammonium | cytosol | 1.4.1.16 | 760798.3.1870.peg | -
Dihydroneopterin triphosphate pyrophosphatase | 7,8-dihydroneopterin 3-triphosphate(4-) + Water => Dihydroneopterin monophosphate + proton + Diphosphate | cytosol | 3.6.1.- | - | -
Dihydroneopterin monophosphate dephosphorylase | Dihydroneopterin monophosphate + Water => Dihydroneopterin + hydrogenphosphate | cytosol | 3.6.1.- | - | -
dihydroneopterin aldolase | Dihydroneopterin => 2-Amino-4-hydroxy-6-hydroxymethyl-7,8-dihydropteridine + glycolaldehyde | cytosol | 4.1.2.25 | 760798.3.268_7.peg | -
2-amino-4-hydroxy-6-hydroxymethyldihydropteridine diphosphokinase | 2-Amino-4-hydroxy-6-hydroxymethyl-7,8-dihydropteridine + ATP => 2-Amino-4-hydroxy-6-hydroxymethyl-7,8-dihydropteridine diphosphate + AMP + proton | cytosol | 2.7.6.3 | 760798.3.268_7.peg | -
5-Formethyltetrahydrofolate Cyclo-Ligase | 5-formyltetrahydrofolate(2-) + ATP => ADP + 5,10-Methenyltetrahydrofolate + hydrogenphosphate | cytosol | 6.3.3.2 | CN56_RS13035 | -
Methylenetetrahydrofolate Dehydrogenase (NADP) | 5,10-Methylenetetrahydrofolate + Nicotinamide adenine dinucleotide phosphate <=> 5,10-Methenyltetrahydrofolate + Nicotinamide adenine dinucleotide phosphate - reduced | cytosol | 1.5.1.5 | CN56_RS06790 and CN56_RS06790 | -
methylenetetrahydrofolate reductase NADPH2 | 5-Methyltetrahydrofolate + Nicotinamide adenine dinucleotide phosphate <=> 2 proton + 5,10-Methylenetetrahydrofolate + Nicotinamide adenine dinucleotide phosphate - reduced | cytosol | 1.5.1.20 | CN56_RS05800 | -
GTP 7, 8-8, 9-Dihydrolase | GTP + Water => Formamidopyrimidine nucleoside triphosphate | cytosol | 3.5.4.16 | CN56_RS04625 | -
Formamidopyrimidine Nucleoside Triphosphate 7, 8-8, 9-Dihydrolase | Formamidopyrimidine nucleoside triphosphate + Water => 2,5-Diaminopyrimidine nucleoside triphosphate + Formate + proton | cytosol | 3.5.4.16 | CN56_RS04625 | -
GTP 7, 8-8, 9-Dihydrolase | 2,5-Diaminopyrimidine nucleoside triphosphate => 2,5-Diamino-6-(5-triphosphoryl-3,4-trihydroxy-2-oxopentyl)- amino-4-oxopyrimidine | cytosol | 3.5.4.16 | CN56_RS04625 | -
2-Amino-4-Hydroxy-6- (Erythro-1, 2, 3-Trihydroxypropyl) Dihydropteridine Triphosphate 7, 8-8, 9-Dihydrolase | 7,8-dihydroneopterin 3-triphosphate(4-) + Water => 2,5-Diamino-6-(5-triphosphoryl-3,4-trihydroxy-2-oxopentyl)- amino-4-oxopyrimidine | cytosol | 3.5.4.16 | CN56_RS04625 | -

Genes: 760798.3.591_22.peg, 760798.3.1715_21.peg, 760798.3.1870.peg, CN56_RS10450, 760798.3.1501_12.peg, 760798.3.175_11_19.peg, 760798.3.266_11_19.peg, 760798.3.268_7.peg, CN56_RS04615, 760798.3.265.peg, CN56_RS04620, CN56_RS04165, CN56_RS13035, CN56_RS08990, CN56_RS05800, CN56_RS06790, CN56_RS04625

Subsystem: Folate metabolism